# De Novo Triacylglycerol Biosynthesis TG(22:0/i-13:0/14:0) (PW163129)

Organism: Bos taurus
Category: Metabolic
Propagated by homology from PW037413

## Reactions among these elements
1. Dihydroxyacetone phosphate + NADH => Glycerol 3-phosphate + NAD; enzyme: Glycerol-3-phosphate dehydrogenase [NAD(+)], cytoplasmic (GPD1)
2. Docosanoyl-CoA + Glycerol 3-phosphate => Coenzyme A + LysoPA(22:0/0:0); enzyme: Glycerol-3-phosphate acyltransferase (GNPAT)
3. LysoPA(22:0/0:0) + Isotridecanoyl-CoA => Coenzyme A + PA(22:0/i-13:0); enzyme: 1-Acyl-sn-glycerol-3-phosphate acyltransferase (AGPAT1)
4. PA(22:0/i-13:0) + Water => DG(22:0/i-13:0/0:0) + Phosphate; enzyme: Phosphatidate phosphatase
5. DG(22:0/i-13:0/0:0) + Tetradecanoyl-CoA  => TG(22:0/i-13:0/14:0) + Coenzyme A; enzyme: Diacylglycerol O-acyltransferase

## Proteins
Glycerol-3-phosphate dehydrogenase [NAD(+)], cytoplasmic (GPD1, Q5EA88)

## Metabolites
Coenzyme A; DG(22:0/i-13:0/0:0); Dihydroxyacetone phosphate; Docosanoyl-CoA; Glycerol 3-phosphate; Hydrogen Ion; Isotridecanoyl-CoA; LysoPA(22:0/0:0); NAD; NADH; PA(22:0/i-13:0); Phosphate; Tetradecanoyl-CoA ; TG(22:0/i-13:0/14:0); Water

## Summary
A triglyceride (TG, triacylglycerol, TAG, or triacylglyceride) is an ester derived from glycerol and three fatty acids. Triglycerides are the main constituents of body fat in humans and other animals, as well as vegetable fat. They are also present in the blood to enable the bidirectional transference of adipose fat and blood glucose from the liver, and are a major component of human skin oils. (Wikipedia) De novo biosynthesis of triglycerides is also known as the phosphatidic acid pathway, and it is mainly associated with the liver and adipose tissue. All membrane-localized enzymes are coloured dark green in the image. First, dihydroxyacetone phosphate (or glycerone phosphate) from glycolysis is used by the cytosolic enzyme glycerol-3-phosphate dehydrogenase [NAD(+)] to synthesize sn-glycerol 3-phosphate. Second, the mitochondrial outer membrane enzyme glycerol-3-phosphate acyltransferase esterifies an acyl-group to the sn-1 position of sn-glycerol 3-phosphate to form 1-acyl-sn-glycerol 3-phosphate (lysophosphatidic acid or LPA). The next three steps are localized to the endoplasmic reticulum membrane. The enzyme 1-acyl-sn-glycerol-3-phosphate acyltransferase converts LPA into phosphatidic acid (1,2-diacyl-sn-glycerol 3-phosphate) by esterifying an acyl-group to the sn-2 position of the glycerol backbone. Next, magnesium-dependent phosphatidate phosphatase catalyzes the conversion of phosphatidic acid into diacylglycerol. Last, the enzyme diacylglycerol O-acyltransferase synthesizes triacylglycerol from diacylglycerol and a fatty acyl-CoA.